Glycerolipid metabolism in Blautia sp. CAG:257 (metagenomic species pangenome msp_0052)
Subsystem of Gut microbiome atlas model msp_0052, a genome-scale metabolic model of Blautia sp. CAG:257 (metagenomic species pangenome msp_0052). It holds 14 reactions.
The model file names no subsystems; reactions are grouped by the subsystem or pathway that their identifiers have in BiGG, VMH, KEGG or MetaCyc, so a group may be only a fragment of its pathway.

1. Glycerol:NAD+ oxidoreductase (rxn00763), EC 1.1.1.1, 1.1.1.2, 1.1.1.21, 1.1.1.72
   NADH + H+ + D-Glyceraldehyde => NAD + Glycerol  (cytosol)

2. ATP:glycerol 3-phosphotransferase (rxn00615), EC 2.7.1.30
   ATP + Glycerol => ADP + Glycerol-3-phosphate  (cytosol)

3. acyl-CoA:sn-glycerol-3-phosphate 1-O-acyltransferase (rxn05901), EC 2.3.1.15
   Glycerol-3-phosphate + Acyl-CoA => CoA + 1-Acyl-sn-glycerol 3-phosphate  (cytosol)

4. 1-acylglycerol-3-phosphate O-acyltransferase (rxn06140), EC 2.3.1.51
   1-Acyl-sn-glycerol 3-phosphate + Acyl-CoA => CoA + 1,2-diacyl-sn-glycerol 3-phosphate  (cytosol)

5. Glycerol hydro-lyase (rxn00768), EC 4.2.1.30
   Glycerol => H2O + 3-Hydroxypropanal  (cytosol)

6. Glycerol:NADP+ oxidoreductase (rxn00765), EC 1.1.1.1, 1.1.1.2, 1.1.1.21, 1.1.1.72
   NADPH + H+ + D-Glyceraldehyde => NADP + Glycerol  (cytosol)

7. D-Glyceraldehyde:NAD+ oxidoreductase (rxn01286), EC 1.2.1.3
   H2O + NAD + D-Glyceraldehyde => NADH + 2 H+ + Glycerate  (cytosol)

8. Digalactosyl-diacylglycerol galactohydrolase (rxn11609), EC 3.2.1.22
   H2O + DGDG => Galactose + MGDG  (cytosol)

9. Glycerol-ester acylhydrolase (rxn00983), EC 3.1.1.23, 3.1.1.79
   H2O + Glyceride => Carboxylic acid + H+ + Glycerol  (cytosol)

10. ATP:1,2-diacylglycerol 3-phosphotransferase (rxn06139), EC 2.7.1.107
   ATP + 1,2-Diacyl-sn-glycerol => ADP + 1,2-diacyl-sn-glycerol 3-phosphate  (cytosol)

11. 1,2-Diacyl-sn-glycerol acylhydrolase (rxn06217), EC 3.1.1.3, 3.1.1.79
   H2O + 1,2-Diacyl-sn-glycerol => Carboxylic acid + H+ + Glyceride  (cytosol)

12. UDPglucose:1,2-diacylglycerol 3-D-glucosyltransferase (rxn06219), EC 2.4.1.157
   UDP-glucose + 1,2-Diacyl-sn-glycerol <=> UDP + Glcbeta1->3acyl2Gro  (cytosol)

13. Diglucosyl diacylglycerol synthase (rxn06671), EC 2.4.1.-
   UDP-glucose + Glcbeta1->3acyl2Gro <=> UDP + Diglucosyl-diacylglycerol  (cytosol)

14. Phosphatidylglycerol:membrane-derived-oligosaccharide-D-glucose (rxn06850), EC 2.7.8.20
   Phosphatidylglycerol + Diglucosyl-diacylglycerol <=> 1,2-Diacyl-sn-glycerol + Glycerophosphoglycoglycerolipid  (cytosol)